A KEGG organism pathway
Organism: Rhizobium sp. Pop5 (Prokaryotes > Bacteria > Alphaproteobacteria > Rhizobium)
Derived from the reference map by orthology, which does not show that the pathway is active here.
Only part of this genome's gene assignments is listed here.

[Genes]
- mraY (NE852_14960): phospho-N-acetylmuramoyl-pentapeptide-transferase [K01000; EC 2.7.8.13]
- alr (NE852_07230): alanine racemase [K01775; EC 5.1.1.1]
- alr (NE852_29910): alanine racemase [K01775; EC 5.1.1.1]
- murG (NE852_14945): UDP-N-acetylglucosamine--N-acetylmuramyl-(pentapeptide) pyrophosphoryl-undecaprenol N-acetylglucosamine transferase [K02563; EC 2.4.1.227]

This pathway is Vancomycin resistance - Rhizobium sp. Pop5.
KEGG pathway rhip01502
Class: Human Diseases > Drug resistance: antimicrobial
